One subsystem of S87_minglc_871_04-11-2021 (andreas-wagner-uzh/community-assembly-2022), a genome-scale metabolic model of an organism or community that the file does not name: 4 reactions.
The model file names no subsystems; reactions are grouped by the subsystem or pathway that their identifiers have in BiGG, VMH, KEGG or MetaCyc, so a group may be only a fragment of its pathway.

reaction | equation | compartment | EC | gene rule | PMID
3-Phospho-D-glycerate 1,2-phosphomutase | H2O + DPG <=> Phosphate + 3pg | cytosol | - | - | -
pyruvate:thiamin diphosphate acetaldehydetransferase | Pyruvate + TPP => CO2 + 2-Hydroxyethyl-ThPP | cytosol | - | - | -
D-Glyceraldehyde-3-phosphate:NADP+ oxidoreductase(phosphorylating) | NADPH + H+ + 1,3-Bisphospho-D-glycerate => NADP + Phosphate + Glyceraldehyde3-phosphate | cytosol | - | - | -
D-glyceraldehyde 3-phosphate:NADP+ oxidoreductase | H2O + NADP + Glyceraldehyde3-phosphate => NADPH + H+ + 3pg | cytosol | - | - | -

Subsystem: Glycolysis / Gluconeogenesis